Metabolic pathways - Candidatus Methylacidiphilum fumarolicum (part 1 of 5)
KEGG pathway mfh01100
Organism: Candidatus Methylacidiphilum fumarolicum (Prokaryotes > Bacteria > Verrucomicrobiota > Methylacidiphilum)
Derived from the reference map by orthology, which does not show that the pathway is active here.
Class: Pathway map

Fatty acid biosynthesis, elongation (module M00083, complete in this genome)
(1) Acetyl-[acyl-carrier protein] + Malonyl-[acyl-carrier protein] <=> Acetoacetyl-[acp]. Acetyl-[acyl-carrier protein] + Malonyl-[acyl-carrier protein] <=> Acetoacetyl-[acp] + CO2 + Acyl-carrier protein (R04355, EC 2.3.1.179). Catalysed by 3-oxoacyl-[acyl-carrier-protein] synthase II: fabF (MFUM_0692).
(2) Acetoacetyl-[acp] <=> (3R)-3-Hydroxybutanoyl-[acyl-carrier protein]. (3R)-3-Hydroxybutanoyl-[acyl-carrier protein] + NADP+ <=> Acetoacetyl-[acp] + NADPH + H+ (R04533, EC 1.1.1.100). Catalysed by 3-oxoacyl-[acyl-carrier protein] reductase: fabG (MFUM_0694), fabG (MFUM_1817).
(3) (3R)-3-Hydroxybutanoyl-[acyl-carrier protein] <=> But-2-enoyl-[acyl-carrier protein]. (3R)-3-Hydroxybutanoyl-[acyl-carrier protein] <=> But-2-enoyl-[acyl-carrier protein] + H2O (R04428, EC 4.2.1.59). Catalysed by UDP-3-O-[3-hydroxymyristoyl] N-acetylglucosamine deacetylase / 3-hydroxyacyl-[acyl-carrier-protein] dehydratase: fabZ (MFUM_0236).
(4) But-2-enoyl-[acyl-carrier protein] <=> Butyryl-[acp]. Butyryl-[acp] + NAD+ <=> But-2-enoyl-[acyl-carrier protein] + NADH + H+ (R04429, EC 1.3.1.9). Catalysed by enoyl-[acyl-carrier protein] reductase I: fabI (MFUM_0862). Alternatively: Butyryl-[acp] + NADP+ <=> But-2-enoyl-[acyl-carrier protein] + NADPH + H+ (R04430, EC 1.3.1.10). Catalysed by enoyl-[acyl-carrier protein] reductase I: fabI.
(5) Butyryl-[acp] + Malonyl-[acyl-carrier protein] <=> 3-Oxohexanoyl-[acp]. Butyryl-[acp] + Malonyl-[acyl-carrier protein] <=> 3-Oxohexanoyl-[acp] + CO2 + Acyl-carrier protein (R04952, EC 2.3.1.179). Catalysed by 3-oxoacyl-[acyl-carrier-protein] synthase II: fabF.
(6) 3-Oxohexanoyl-[acp] <=> (3R)-3-Hydroxyhexanoyl-[acyl-carrier protein]. (3R)-3-Hydroxyhexanoyl-[acyl-carrier protein] + NADP+ <=> 3-Oxohexanoyl-[acp] + NADPH + H+ (R04953, EC 1.1.1.100). Catalysed by 3-oxoacyl-[acyl-carrier protein] reductase: fabG.
(7) (3R)-3-Hydroxyhexanoyl-[acyl-carrier protein] <=> trans-Hex-2-enoyl-[acp]. (3R)-3-Hydroxyhexanoyl-[acyl-carrier protein] <=> trans-Hex-2-enoyl-[acp] + H2O (R04954, EC 4.2.1.59). Catalysed by UDP-3-O-[3-hydroxymyristoyl] N-acetylglucosamine deacetylase / 3-hydroxyacyl-[acyl-carrier-protein] dehydratase: fabZ.
(8) trans-Hex-2-enoyl-[acp] <=> Hexanoyl-[acp]. Hexanoyl-[acp] + NAD+ <=> trans-Hex-2-enoyl-[acp] + NADH + H+ (R04955, EC 1.3.1.9). Catalysed by enoyl-[acyl-carrier protein] reductase I: fabI. Alternatively: Hexanoyl-[acp] + NADP+ <=> trans-Hex-2-enoyl-[acp] + NADPH + H+ (R04956, EC 1.3.1.10). Catalysed by enoyl-[acyl-carrier protein] reductase I: fabI.
(9) Hexanoyl-[acp] + Malonyl-[acyl-carrier protein] <=> 3-Oxooctanoyl-[acp]. Hexanoyl-[acp] + Malonyl-[acyl-carrier protein] <=> 3-Oxooctanoyl-[acp] + CO2 + Acyl-carrier protein (R04957, EC 2.3.1.179). Catalysed by 3-oxoacyl-[acyl-carrier-protein] synthase II: fabF.
(10) 3-Oxooctanoyl-[acp] <=> (3R)-3-Hydroxyoctanoyl-[acyl-carrier protein]. (3R)-3-Hydroxyoctanoyl-[acyl-carrier protein] + NADP+ <=> 3-Oxooctanoyl-[acp] + NADPH + H+ (R04536, EC 1.1.1.100). Catalysed by 3-oxoacyl-[acyl-carrier protein] reductase: fabG.
(11) (3R)-3-Hydroxyoctanoyl-[acyl-carrier protein] <=> trans-Oct-2-enoyl-[acp]. (3R)-3-Hydroxyoctanoyl-[acyl-carrier protein] <=> trans-Oct-2-enoyl-[acp] + H2O (R04537, EC 4.2.1.59). Catalysed by UDP-3-O-[3-hydroxymyristoyl] N-acetylglucosamine deacetylase / 3-hydroxyacyl-[acyl-carrier-protein] dehydratase: fabZ.
(12) trans-Oct-2-enoyl-[acp] <=> Octanoyl-[acp]. Octanoyl-[acp] + NAD+ <=> trans-Oct-2-enoyl-[acp] + NADH + H+ (R04958, EC 1.3.1.9). Catalysed by enoyl-[acyl-carrier protein] reductase I: fabI. Alternatively: Octanoyl-[acp] + NADP+ <=> trans-Oct-2-enoyl-[acp] + NADPH + H+ (R04959, EC 1.3.1.10). Catalysed by enoyl-[acyl-carrier protein] reductase I: fabI.
(13) Octanoyl-[acp] + Malonyl-[acyl-carrier protein] <=> 3-Oxodecanoyl-[acp]. Octanoyl-[acp] + Malonyl-[acyl-carrier protein] <=> 3-Oxodecanoyl-[acp] + CO2 + Acyl-carrier protein (R04960, EC 2.3.1.179). Catalysed by 3-oxoacyl-[acyl-carrier-protein] synthase II: fabF.
(14) 3-Oxodecanoyl-[acp] <=> (3R)-3-Hydroxydecanoyl-[acyl-carrier protein]. (3R)-3-Hydroxydecanoyl-[acyl-carrier protein] + NADP+ <=> 3-Oxodecanoyl-[acp] + NADPH (R04534, EC 1.1.1.100). Catalysed by 3-oxoacyl-[acyl-carrier protein] reductase: fabG.
(15) (3R)-3-Hydroxydecanoyl-[acyl-carrier protein] <=> trans-Dec-2-enoyl-[acp]. (3R)-3-Hydroxydecanoyl-[acyl-carrier protein] <=> trans-Dec-2-enoyl-[acp] + H2O (R04535, EC 4.2.1.59). Catalysed by UDP-3-O-[3-hydroxymyristoyl] N-acetylglucosamine deacetylase / 3-hydroxyacyl-[acyl-carrier-protein] dehydratase: fabZ.
(16) trans-Dec-2-enoyl-[acp] <=> Decanoyl-[acp]. Decanoyl-[acp] + NAD+ <=> trans-Dec-2-enoyl-[acp] + NADH + H+ (R04961, EC 1.3.1.9). Catalysed by enoyl-[acyl-carrier protein] reductase I: fabI. Alternatively: Decanoyl-[acp] + NADP+ <=> trans-Dec-2-enoyl-[acp] + NADPH + H+ (R04962, EC 1.3.1.10). Catalysed by enoyl-[acyl-carrier protein] reductase I: fabI.
(17) Decanoyl-[acp] + Malonyl-[acyl-carrier protein] <=> 3-Oxododecanoyl-[acp]. Decanoyl-[acp] + Malonyl-[acyl-carrier protein] <=> 3-Oxododecanoyl-[acp] + CO2 + Acyl-carrier protein (R04963, EC 2.3.1.179). Catalysed by 3-oxoacyl-[acyl-carrier-protein] synthase II: fabF.
(18) 3-Oxododecanoyl-[acp] <=> (3R)-3-Hydroxydodecanoyl-[acyl-carrier protein]. (3R)-3-Hydroxydodecanoyl-[acyl-carrier protein] + NADP+ <=> 3-Oxododecanoyl-[acp] + NADPH + H+ (R04964, EC 1.1.1.100). Catalysed by 3-oxoacyl-[acyl-carrier protein] reductase: fabG.
(19) (3R)-3-Hydroxydodecanoyl-[acyl-carrier protein] <=> trans-Dodec-2-enoyl-[acp]. (3R)-3-Hydroxydodecanoyl-[acyl-carrier protein] <=> trans-Dodec-2-enoyl-[acp] + H2O (R04965, EC 4.2.1.59). Catalysed by UDP-3-O-[3-hydroxymyristoyl] N-acetylglucosamine deacetylase / 3-hydroxyacyl-[acyl-carrier-protein] dehydratase: fabZ.
(20) trans-Dodec-2-enoyl-[acp] <=> Dodecanoyl-[acyl-carrier protein]. Dodecanoyl-[acyl-carrier protein] + NAD+ <=> trans-Dodec-2-enoyl-[acp] + NADH + H+ (R04724, EC 1.3.1.9). Catalysed by enoyl-[acyl-carrier protein] reductase I: fabI. Alternatively: Dodecanoyl-[acyl-carrier protein] + NADP+ <=> trans-Dodec-2-enoyl-[acp] + NADPH + H+ (R04725, EC 1.3.1.10). Catalysed by enoyl-[acyl-carrier protein] reductase I: fabI.
(21) Dodecanoyl-[acyl-carrier protein] + Malonyl-[acyl-carrier protein] <=> 3-Oxotetradecanoyl-[acp]. Dodecanoyl-[acyl-carrier protein] + Malonyl-[acyl-carrier protein] <=> 3-Oxotetradecanoyl-[acp] + CO2 + Acyl-carrier protein (R04726, EC 2.3.1.179). Catalysed by 3-oxoacyl-[acyl-carrier-protein] synthase II: fabF.
(22) 3-Oxotetradecanoyl-[acp] <=> (3R)-3-Hydroxytetradecanoyl-[acyl-carrier protein]. (3R)-3-Hydroxytetradecanoyl-[acyl-carrier protein] + NADP+ <=> 3-Oxotetradecanoyl-[acp] + NADPH + H+ (R04566, EC 1.1.1.100). Catalysed by 3-oxoacyl-[acyl-carrier protein] reductase: fabG.
(23) (3R)-3-Hydroxytetradecanoyl-[acyl-carrier protein] <=> trans-Tetradec-2-enoyl-[acp]. (3R)-3-Hydroxytetradecanoyl-[acyl-carrier protein] <=> trans-Tetradec-2-enoyl-[acp] + H2O (R04568, EC 4.2.1.59). Catalysed by UDP-3-O-[3-hydroxymyristoyl] N-acetylglucosamine deacetylase / 3-hydroxyacyl-[acyl-carrier-protein] dehydratase: fabZ.
(24) trans-Tetradec-2-enoyl-[acp] <=> Tetradecanoyl-[acp]. Tetradecanoyl-[acp] + NAD+ <=> trans-Tetradec-2-enoyl-[acp] + NADH + H+ (R04966, EC 1.3.1.9). Catalysed by enoyl-[acyl-carrier protein] reductase I: fabI. Alternatively: Tetradecanoyl-[acp] + NADP+ <=> trans-Tetradec-2-enoyl-[acp] + NADPH + H+ (R04967, EC 1.3.1.10). Catalysed by enoyl-[acyl-carrier protein] reductase I: fabI.
(25) Tetradecanoyl-[acp] + Malonyl-[acyl-carrier protein] <=> 3-Oxohexadecanoyl-[acp]. Tetradecanoyl-[acp] + Malonyl-[acyl-carrier protein] <=> 3-Oxohexadecanoyl-[acp] + CO2 + Acyl-carrier protein (R04968, EC 2.3.1.179). Catalysed by 3-oxoacyl-[acyl-carrier-protein] synthase II: fabF.
(26) 3-Oxohexadecanoyl-[acp] <=> (3R)-3-Hydroxypalmitoyl-[acyl-carrier protein]. (3R)-3-Hydroxypalmitoyl-[acyl-carrier protein] + NADP+ <=> 3-Oxohexadecanoyl-[acp] + NADPH + H+ (R04543, EC 1.1.1.100). Catalysed by 3-oxoacyl-[acyl-carrier protein] reductase: fabG.
(27) (3R)-3-Hydroxypalmitoyl-[acyl-carrier protein] <=> trans-Hexadec-2-enoyl-[acp]. (3R)-3-Hydroxypalmitoyl-[acyl-carrier protein] <=> trans-Hexadec-2-enoyl-[acp] + H2O (R04544, EC 4.2.1.59). Catalysed by UDP-3-O-[3-hydroxymyristoyl] N-acetylglucosamine deacetylase / 3-hydroxyacyl-[acyl-carrier-protein] dehydratase: fabZ.
(28) trans-Hexadec-2-enoyl-[acp] <=> Hexadecanoyl-[acp]. Hexadecanoyl-[acp] + NAD+ <=> trans-Hexadec-2-enoyl-[acp] + NADH + H+ (R04969, EC 1.3.1.9). Catalysed by enoyl-[acyl-carrier protein] reductase I: fabI. Alternatively: Hexadecanoyl-[acp] + NADP+ <=> trans-Hexadec-2-enoyl-[acp] + NADPH + H+ (R04970, EC 1.3.1.10). Catalysed by enoyl-[acyl-carrier protein] reductase I: fabI.

Reductive pentose phosphate cycle (Calvin cycle) (module M00165, complete in this genome)
(1) CO2 + D-Ribulose 1,5-bisphosphate <=> 3-Phospho-D-glycerate. D-Ribulose 1,5-bisphosphate + CO2 + H2O <=> 2 3-Phospho-D-glycerate (R00024, EC 4.1.1.39). Catalysed by ribulose-bisphosphate carboxylase large chain: cbbL (MFUM_1496); ribulose-bisphosphate carboxylase small chain: cbxSC (MFUM_1495).
(2) 3-Phospho-D-glycerate <=> 3-Phospho-D-glyceroyl phosphate. ATP + 3-Phospho-D-glycerate <=> ADP + 3-Phospho-D-glyceroyl phosphate (R01512, EC 2.7.2.3). Catalysed by phosphoglycerate kinase: pgk (MFUM_1232).
(3) 3-Phospho-D-glyceroyl phosphate <=> D-Glyceraldehyde 3-phosphate. D-Glyceraldehyde 3-phosphate + Orthophosphate + NAD+ <=> 3-Phospho-D-glyceroyl phosphate + NADH + H+ (R01061, EC 1.2.1.12). Catalysed by glyceraldehyde 3-phosphate dehydrogenase (phosphorylating): gapA (MFUM_1233).
(4) D-Glyceraldehyde 3-phosphate <=> Glycerone phosphate (R01015, EC 5.3.1.1). Catalysed by triosephosphate isomerase (TIM): tpiA (MFUM_1231).
(5) D-Glyceraldehyde 3-phosphate + Glycerone phosphate <=> D-Fructose 1,6-bisphosphate. D-Fructose 1,6-bisphosphate <=> Glycerone phosphate + D-Glyceraldehyde 3-phosphate (R01068, EC 4.1.2.13). Catalysed by fructose-bisphosphate aldolase, class II: fba (MFUM_2164); fructose-bisphosphate aldolase / 6-deoxy-5-ketofructose 1-phosphate synthase: MFUM_0234.
(6) D-Fructose 1,6-bisphosphate <=> D-Fructose 6-phosphate. D-Fructose 1,6-bisphosphate + H2O <=> D-Fructose 6-phosphate + Orthophosphate (R00762, EC 3.1.3.11). Catalysed by fructose-1,6-bisphosphatase I / sedoheptulose-1,7-bisphosphatase: fbp (MFUM_1989); fructose-1,6-bisphosphatase II: glpX (MFUM_1635).
(7) D-Fructose 6-phosphate + D-Glyceraldehyde 3-phosphate <=> D-Erythrose 4-phosphate + D-Xylulose 5-phosphate (R01067, EC 2.2.1.1). Catalysed by transketolase: tktB (MFUM_1492).
(8) D-Erythrose 4-phosphate + Glycerone phosphate <=> Sedoheptulose 1,7-bisphosphate. Sedoheptulose 1,7-bisphosphate <=> Glycerone phosphate + D-Erythrose 4-phosphate (R01829, EC 4.1.2.13). Catalysed by fructose-bisphosphate aldolase, class II: fba.
(9) From the product of step 7: D-Erythrose 4-phosphate + D-Fructose 6-phosphate <=> Sedoheptulose 7-phosphate + D-Glyceraldehyde 3-phosphate. Sedoheptulose 7-phosphate + D-Glyceraldehyde 3-phosphate <=> D-Erythrose 4-phosphate + D-Fructose 6-phosphate (R08575, EC 2.2.1.2). Catalysed by transaldolase: tal (MFUM_1331), mipB (MFUM_1497).
(10) From the product of step 8: Sedoheptulose 1,7-bisphosphate <=> Sedoheptulose 7-phosphate. Sedoheptulose 1,7-bisphosphate + H2O <=> Sedoheptulose 7-phosphate + Orthophosphate (R01845, EC 3.1.3.11, 3.1.3.37). Catalysed by fructose-1,6-bisphosphatase I / sedoheptulose-1,7-bisphosphatase: fbp.
(11) Sedoheptulose 7-phosphate + D-Glyceraldehyde 3-phosphate <=> D-Ribose 5-phosphate + D-Xylulose 5-phosphate (R01641, EC 2.2.1.1). Catalysed by transketolase: tktB.
(12) D-Ribose 5-phosphate <=> D-Ribulose 5-phosphate (R01056, EC 5.3.1.6). Catalysed by ribose 5-phosphate isomerase B: ywlF (MFUM_2254).
(13) From the product of step 11: D-Xylulose 5-phosphate <=> D-Ribulose 5-phosphate. D-Ribulose 5-phosphate <=> D-Xylulose 5-phosphate (R01529, EC 5.1.3.1). Catalysed by ribulose-phosphate 3-epimerase: MFUM_0601, rpe (MFUM_0799).
(14) D-Ribulose 5-phosphate <=> D-Ribulose 1,5-bisphosphate. ATP + D-Ribulose 5-phosphate <=> ADP + D-Ribulose 1,5-bisphosphate (R01523, EC 2.7.1.19). Catalysed by phosphoribulokinase: MFUM_1493, prkB (MFUM_1988).

Pentose phosphate pathway (Pentose phosphate cycle) (module M00004, complete in this genome)
(1) beta-D-Glucose 6-phosphate <=> D-Glucono-1,5-lactone 6-phosphate. beta-D-Glucose 6-phosphate + NADP+ <=> D-Glucono-1,5-lactone 6-phosphate + NADPH + H+ (R02736, EC 1.1.1.363, 1.1.1.49). Catalysed by glucose-6-phosphate 1-dehydrogenase: zwf (MFUM_1786), zwf (MFUM_2185). Alternatively: beta-D-Glucose 6-phosphate + NAD+ <=> D-Glucono-1,5-lactone 6-phosphate + NADH + H+ (R10907, EC 1.1.1.363). Catalysed by glucose-6-phosphate 1-dehydrogenase: zwf.
(2) D-Glucono-1,5-lactone 6-phosphate <=> 6-Phospho-D-gluconate. D-Glucono-1,5-lactone 6-phosphate + H2O <=> 6-Phospho-D-gluconate (R02035, EC 3.1.1.31). Catalysed by 6-phosphogluconolactonase: pgl (MFUM_1785).
(3) 6-Phospho-D-gluconate <=> D-Ribulose 5-phosphate. 6-Phospho-D-gluconate + NADP+ <=> D-Ribulose 5-phosphate + CO2 + NADPH + H+ (R01528, EC 1.1.1.44). Catalysed by 6-phosphogluconate dehydrogenase: gndA (MFUM_2253). Alternatively: 6-Phospho-D-gluconate + NAD+ <=> D-Ribulose 5-phosphate + CO2 + NADH + H+ (R10221, EC 1.1.1.343). Catalysed by 6-phosphogluconate dehydrogenase: gndA.
(4) D-Ribulose 5-phosphate <=> D-Xylulose 5-phosphate. Reaction R01529 (MFUM_0601, rpe), as in step 13 of module M00165.
(5) From the product of step 3: D-Ribulose 5-phosphate <=> D-Ribose 5-phosphate. Reaction R01056 (ywlF), as in step 12 of module M00165.
(6) D-Ribose 5-phosphate + D-Xylulose 5-phosphate <=> Sedoheptulose 7-phosphate + D-Glyceraldehyde 3-phosphate. Reaction R01641 (tktB), as in step 11 of module M00165.
(7) Sedoheptulose 7-phosphate + D-Glyceraldehyde 3-phosphate <=> D-Erythrose 4-phosphate + D-Fructose 6-phosphate. Reaction R08575 (tal, mipB), as in step 9 of module M00165.
(8) D-Erythrose 4-phosphate + D-Xylulose 5-phosphate <=> D-Fructose 6-phosphate + D-Glyceraldehyde 3-phosphate. Reaction R01067 (tktB), as in step 7 of module M00165.
(9) D-Fructose 6-phosphate <=> alpha-D-Glucose 6-phosphate. alpha-D-Glucose 6-phosphate <=> D-Fructose 6-phosphate (R13199, EC 5.3.1.9). Catalysed by glucose-6-phosphate isomerase: pgi (MFUM_1211).
(10) alpha-D-Glucose 6-phosphate <=> beta-D-Glucose 6-phosphate (R02739, EC 5.3.1.9). Catalysed by glucose-6-phosphate isomerase: pgi.

Citrate cycle (TCA cycle, Krebs cycle) (module M00009, complete in this genome)
(1) Acetyl-CoA + Oxaloacetate <=> Citrate. Citrate + CoA <=> Acetyl-CoA + H2O + Oxaloacetate (R00351, EC 2.3.3.5). Catalysed by 2-methylcitrate synthase: prpC (MFUM_2120).
(2) Citrate <=> Isocitrate. Citrate <=> cis-Aconitate + H2O (R01325, EC 4.2.1.3). Catalysed by aconitate hydratase: acnA (MFUM_1227). Then: Isocitrate <=> cis-Aconitate + H2O (R01900, EC 4.2.1.3). Catalysed by aconitate hydratase: acnA. Alternatively: Citrate <=> Isocitrate (R01324, EC 4.2.1.3). Catalysed by aconitate hydratase: acnA.
(3) Isocitrate <=> 2-Oxoglutarate. Isocitrate + NADP+ <=> Oxalosuccinate + NADPH + H+ (R01899, EC 1.1.1.42). Catalysed by isocitrate dehydrogenase: icd (MFUM_1135). Then: Oxalosuccinate <=> 2-Oxoglutarate + CO2 (R00268, EC 1.1.1.42). Catalysed by isocitrate dehydrogenase: icd. Alternatively: Isocitrate + NADP+ <=> 2-Oxoglutarate + CO2 + NADPH + H+ (R00267, EC 1.1.1.42). Catalysed by isocitrate dehydrogenase: icd.
(4) 2-Oxoglutarate + Enzyme N6-(lipoyl)lysine => [Dihydrolipoyllysine-residue succinyltransferase] S-succinyldihydrolipoyllysine. 2-Oxoglutarate + Thiamin diphosphate <=> 3-Carboxy-1-hydroxypropyl-ThPP + CO2 (R00621, EC 1.2.4.2). Catalysed by 2-oxoglutarate dehydrogenase E1 component: sucA (MFUM_0076). Then: 3-Carboxy-1-hydroxypropyl-ThPP + Enzyme N6-(lipoyl)lysine <=> [Dihydrolipoyllysine-residue succinyltransferase] S-succinyldihydrolipoyllysine + Thiamin diphosphate (R03316, EC 1.2.4.2). Catalysed by 2-oxoglutarate dehydrogenase E1 component: sucA. Alternatively: 2-Oxoglutarate + Enzyme N6-(lipoyl)lysine <=> [Dihydrolipoyllysine-residue succinyltransferase] S-succinyldihydrolipoyllysine + CO2 (R01700, EC 1.2.4.2). Catalysed by 2-oxoglutarate dehydrogenase E1 component: sucA.
(5) [Dihydrolipoyllysine-residue succinyltransferase] S-succinyldihydrolipoyllysine => Succinyl-CoA + Enzyme N6-(dihydrolipoyl)lysine. Succinyl-CoA + Enzyme N6-(dihydrolipoyl)lysine <=> CoA + [Dihydrolipoyllysine-residue succinyltransferase] S-succinyldihydrolipoyllysine (R02570, EC 2.3.1.61). Catalysed by 2-oxoglutarate dehydrogenase E2 component (dihydrolipoamide succinyltransferase): sucB (MFUM_0077).
(6) Enzyme N6-(dihydrolipoyl)lysine <=> Enzyme N6-(lipoyl)lysine. Enzyme N6-(dihydrolipoyl)lysine + NAD+ <=> Enzyme N6-(lipoyl)lysine + NADH + H+ (R07618, EC 1.8.1.4). Catalysed by dihydrolipoyl dehydrogenase: lpd (MFUM_0078), lpd (MFUM_1192), lpd (MFUM_1417).
(7) Succinyl-CoA <=> Succinate. ATP + Succinate + CoA <=> ADP + Orthophosphate + Succinyl-CoA (R00405, EC 6.2.1.5). Catalysed by succinyl-CoA synthetase alpha subunit: sucD (MFUM_1246); succinyl-CoA synthetase beta subunit: sucC (MFUM_1245).
(8) Succinate <=> Fumarate. Quinone + Succinate <=> Hydroquinone + Fumarate (R02164, EC 1.3.5.1). Catalysed by succinate dehydrogenase flavoprotein subunit: MFUM_2064; succinate dehydrogenase iron-sulfur subunit: MFUM_2063; succinate dehydrogenase cytochrome b subunit: MFUM_2065.
(9) Fumarate <=> (S)-Malate. (S)-Malate <=> Fumarate + H2O (R01082, EC 4.2.1.2). Catalysed by fumarate hydratase, class II: fumC (MFUM_1016).
(10) (S)-Malate <=> Oxaloacetate. (S)-Malate + NAD+ <=> Oxaloacetate + NADH + H+ (R00342, EC 1.1.1.37). Catalysed by malate dehydrogenase: mdh (MFUM_1646).

Valine/isoleucine biosynthesis, pyruvate => valine / 2-oxobutanoate => isoleucine (module M00019, complete in this genome)
(1) Pyruvate <=> (S)-2-Acetolactate. (S)-2-Acetolactate + CO2 <=> 2 Pyruvate (R00226, EC 2.2.1.6). Catalysed by acetolactate synthase I/II/III large subunit: ilvB (MFUM_0128); acetolactate synthase I/III small subunit: ilvH (MFUM_2039).
(2) (S)-2-Acetolactate <=> 3-Hydroxy-3-methyl-2-oxobutanoic acid (R05071, EC 1.1.1.86). Catalysed by ketol-acid reductoisomerase: ilvC (MFUM_2038).
(3) 3-Hydroxy-3-methyl-2-oxobutanoic acid => (R)-2,3-Dihydroxy-3-methylbutanoate. (R)-2,3-Dihydroxy-3-methylbutanoate + NADP+ <=> 3-Hydroxy-3-methyl-2-oxobutanoic acid + NADPH + H+ (R04440, EC 1.1.1.86). Catalysed by ketol-acid reductoisomerase: ilvC.
* Alternative to steps 2-3: (S)-2-Acetolactate => (R)-2,3-Dihydroxy-3-methylbutanoate. (R)-2,3-Dihydroxy-3-methylbutanoate + NADP+ <=> (S)-2-Acetolactate + NADPH + H+ (R04439, EC 1.1.1.86). Catalysed by ketol-acid reductoisomerase: ilvC.
(4) (R)-2,3-Dihydroxy-3-methylbutanoate <=> 3-Methyl-2-oxobutanoic acid. (R)-2,3-Dihydroxy-3-methylbutanoate <=> 3-Methyl-2-oxobutanoic acid + H2O (R04441, EC 4.2.1.9). Catalysed by dihydroxy-acid dehydratase: ilvD (MFUM_2378).
(5) 3-Methyl-2-oxobutanoic acid <=> L-Valine. L-Valine + 2-Oxoglutarate <=> 3-Methyl-2-oxobutanoic acid + L-Glutamate (R01214, EC 2.6.1.42). Catalysed by branched-chain amino acid aminotransferase: ilvE (MFUM_2247).
(6) New starting compound: 2-Oxobutanoate <=> (S)-2-Aceto-2-hydroxybutanoate. Pyruvate + 2-Oxobutanoate <=> (S)-2-Aceto-2-hydroxybutanoate + CO2 (R08648, EC 2.2.1.6). Catalysed by acetolactate synthase I/II/III large subunit: ilvB; acetolactate synthase I/III small subunit: ilvH.
(7) (S)-2-Aceto-2-hydroxybutanoate <=> (R)-3-Hydroxy-3-methyl-2-oxopentanoate (R05069, EC 1.1.1.86). Catalysed by ketol-acid reductoisomerase: ilvC.
(8) (R)-3-Hydroxy-3-methyl-2-oxopentanoate => (R)-2,3-Dihydroxy-3-methylpentanoate. (R)-2,3-Dihydroxy-3-methylpentanoate + NADP+ <=> (R)-3-Hydroxy-3-methyl-2-oxopentanoate + NADPH + H+ (R05068, EC 1.1.1.86). Catalysed by ketol-acid reductoisomerase: ilvC.
(9) (R)-2,3-Dihydroxy-3-methylpentanoate <=> (S)-3-Methyl-2-oxopentanoic acid. (R)-2,3-Dihydroxy-3-methylpentanoate <=> (S)-3-Methyl-2-oxopentanoic acid + H2O (R05070, EC 4.2.1.9). Catalysed by dihydroxy-acid dehydratase: ilvD.
(10) (S)-3-Methyl-2-oxopentanoic acid <=> L-Isoleucine. L-Isoleucine + 2-Oxoglutarate <=> (S)-3-Methyl-2-oxopentanoic acid + L-Glutamate (R02199, EC 2.6.1.42). Catalysed by branched-chain amino acid aminotransferase: ilvE.

De novo purine biosynthesis, PRPP + glutamine => IMP (module M00048, complete in this genome)
(1) 5-Phospho-alpha-D-ribose 1-diphosphate + L-Glutamine <=> 5-Phosphoribosylamine. 5-Phosphoribosylamine + Diphosphate + L-Glutamate <=> L-Glutamine + 5-Phospho-alpha-D-ribose 1-diphosphate + H2O (R01072, EC 2.4.2.14). Catalysed by amidophosphoribosyltransferase: purF (MFUM_1433).
(2) 5-Phosphoribosylamine <=> 5'-Phosphoribosylglycinamide. ATP + 5-Phosphoribosylamine + Glycine <=> ADP + Orthophosphate + 5'-Phosphoribosylglycinamide (R04144, EC 6.3.4.13). Catalysed by phosphoribosylamine---glycine ligase: purD (MFUM_2022).
(3) 5'-Phosphoribosylglycinamide <=> 5'-Phosphoribosyl-N-formylglycinamide. 10-Formyltetrahydrofolate + 5'-Phosphoribosylglycinamide <=> Tetrahydrofolate + 5'-Phosphoribosyl-N-formylglycinamide (R04325, EC 2.1.2.2). Catalysed by phosphoribosylglycinamide formyltransferase 1: purN (MFUM_1018).
(4) 5'-Phosphoribosyl-N-formylglycinamide <=> 2-(Formamido)-N1-(5'-phosphoribosyl)acetamidine. ATP + 5'-Phosphoribosyl-N-formylglycinamide + L-Glutamine + H2O <=> ADP + Orthophosphate + 2-(Formamido)-N1-(5'-phosphoribosyl)acetamidine + L-Glutamate (R04463, EC 6.3.5.3). Catalysed by phosphoribosylformylglycinamidine synthase subunit PurS: purS (MFUM_0123); phosphoribosylformylglycinamidine synthase subunit PurQ / glutaminase: purQ (MFUM_0122); phosphoribosylformylglycinamidine synthase subunit PurL: purL (MFUM_1811).
(5) 2-(Formamido)-N1-(5'-phosphoribosyl)acetamidine <=> Aminoimidazole ribotide. ATP + 2-(Formamido)-N1-(5'-phosphoribosyl)acetamidine <=> ADP + Orthophosphate + Aminoimidazole ribotide (R04208, EC 6.3.3.1). Catalysed by phosphoribosylformylglycinamidine cyclo-ligase: purM (MFUM_1434).
(6) Aminoimidazole ribotide <=> 5-Carboxyamino-1-(5-phospho-D-ribosyl)imidazole. ATP + Aminoimidazole ribotide + HCO3- <=> ADP + Orthophosphate + 5-Carboxyamino-1-(5-phospho-D-ribosyl)imidazole (R07404, EC 6.3.4.18). Catalysed by 5-(carboxyamino)imidazole ribonucleotide synthase: purK (MFUM_0326).
(7) 5-Carboxyamino-1-(5-phospho-D-ribosyl)imidazole <=> 1-(5-Phospho-D-ribosyl)-5-amino-4-imidazolecarboxylate (R07405, EC 5.4.99.18). Catalysed by 5-(carboxyamino)imidazole ribonucleotide mutase: purE (MFUM_0325).
(8) 1-(5-Phospho-D-ribosyl)-5-amino-4-imidazolecarboxylate <=> 1-(5'-Phosphoribosyl)-5-amino-4-(N-succinocarboxamide)-imidazole. ATP + 1-(5-Phospho-D-ribosyl)-5-amino-4-imidazolecarboxylate + L-Aspartate <=> ADP + Orthophosphate + 1-(5'-Phosphoribosyl)-5-amino-4-(N-succinocarboxamide)-imidazole (R04591, EC 6.3.2.6). Catalysed by phosphoribosylaminoimidazole-succinocarboxamide synthase: purC (MFUM_1682).
(9) 1-(5'-Phosphoribosyl)-5-amino-4-(N-succinocarboxamide)-imidazole <=> 1-(5'-Phosphoribosyl)-5-amino-4-imidazolecarboxamide. 1-(5'-Phosphoribosyl)-5-amino-4-(N-succinocarboxamide)-imidazole <=> Fumarate + 1-(5'-Phosphoribosyl)-5-amino-4-imidazolecarboxamide (R04559, EC 4.3.2.2). Catalysed by adenylosuccinate lyase: purB (MFUM_0124).
(10) 1-(5'-Phosphoribosyl)-5-amino-4-imidazolecarboxamide <=> 1-(5'-Phosphoribosyl)-5-formamido-4-imidazolecarboxamide. 10-Formyltetrahydrofolate + 1-(5'-Phosphoribosyl)-5-amino-4-imidazolecarboxamide <=> Tetrahydrofolate + 1-(5'-Phosphoribosyl)-5-formamido-4-imidazolecarboxamide (R04560, EC 2.1.2.3). Catalysed by phosphoribosylaminoimidazolecarboxamide formyltransferase / IMP cyclohydrolase: purH (MFUM_1340).
(11) 1-(5'-Phosphoribosyl)-5-formamido-4-imidazolecarboxamide <=> IMP. IMP + H2O <=> 1-(5'-Phosphoribosyl)-5-formamido-4-imidazolecarboxamide (R01127, EC 3.5.4.10). Catalysed by phosphoribosylaminoimidazolecarboxamide formyltransferase / IMP cyclohydrolase: purH.

Glycolysis (Embden-Meyerhof pathway), glucose => pyruvate (module M00001, complete in this genome)
(1) alpha-D-Glucose <=> alpha-D-Glucose 6-phosphate. ATP + alpha-D-Glucose <=> ADP + alpha-D-Glucose 6-phosphate (R01786, EC 2.7.1.2). Catalysed by glucokinase: glk (MFUM_0339). Alternatively: Polyphosphate + alpha-D-Glucose <=> Polyphosphate + alpha-D-Glucose 6-phosphate (R02189, EC 2.7.1.63). Catalysed by polyphosphate glucokinase: MFUM_1268.
(2) alpha-D-Glucose 6-phosphate <=> D-Fructose 6-phosphate. Reaction R13199 (pgi), as in step 9 of module M00004.
(3) D-Fructose 6-phosphate <=> D-Fructose 1,6-bisphosphate. ATP + D-Fructose 6-phosphate <=> ADP + D-Fructose 1,6-bisphosphate (R00756, EC 2.7.1.11). Catalysed by ATP-dependent phosphofructokinase / diphosphate-dependent phosphofructokinase: pfkA (MFUM_0253).
(4) D-Fructose 1,6-bisphosphate <=> Glycerone phosphate + D-Glyceraldehyde 3-phosphate. Reaction R01068 (fba, MFUM_0234), as in step 5 of module M00165.
(5) Glycerone phosphate <=> D-Glyceraldehyde 3-phosphate. Reaction R01015 (tpiA), as in step 4 of module M00165.
(6) D-Glyceraldehyde 3-phosphate <=> 3-Phospho-D-glyceroyl phosphate. Reaction R01061 (gapA), as in step 3 of module M00165.
(7) 3-Phospho-D-glyceroyl phosphate <=> 3-Phospho-D-glycerate. Reaction R01512 (pgk), as in step 2 of module M00165.
(8) 3-Phospho-D-glycerate <=> 2-Phospho-D-glycerate. 2-Phospho-D-glycerate <=> 3-Phospho-D-glycerate (R01518, EC 5.4.2.11). Catalysed by 2,3-bisphosphoglycerate-dependent phosphoglycerate mutase: gpmA (MFUM_0792).
(9) 2-Phospho-D-glycerate <=> Phosphoenolpyruvate. 2-Phospho-D-glycerate <=> Phosphoenolpyruvate + H2O (R00658, EC 4.2.1.11). Catalysed by enolase 1/2/3: eno (MFUM_2140).
(10) Phosphoenolpyruvate <=> Pyruvate. ATP + Pyruvate <=> ADP + Phosphoenolpyruvate (R00200, EC 2.7.1.40). Catalysed by pyruvate kinase: MFUM_0089, MFUM_2422.

Lysine biosynthesis, DAP aminotransferase pathway, aspartate => lysine (module M00527, complete in this genome)
(1) L-Aspartate <=> 4-Phospho-L-aspartate. ATP + L-Aspartate <=> ADP + 4-Phospho-L-aspartate (R00480, EC 2.7.2.4). Catalysed by aspartate kinase: lysC (MFUM_0276).
(2) 4-Phospho-L-aspartate <=> L-Aspartate 4-semialdehyde. L-Aspartate 4-semialdehyde + Orthophosphate + NADP+ <=> 4-Phospho-L-aspartate + NADPH + H+ (R02291, EC 1.2.1.11). Catalysed by aspartate-semialdehyde dehydrogenase: asd (MFUM_1751).
(3) L-Aspartate 4-semialdehyde <=> (2S,4S)-4-Hydroxy-2,3,4,5-tetrahydrodipicolinate. L-Aspartate 4-semialdehyde + Pyruvate <=> (2S,4S)-4-Hydroxy-2,3,4,5-tetrahydrodipicolinate + H2O (R10147, EC 4.3.3.7). Catalysed by 4-hydroxy-tetrahydrodipicolinate synthase: dapA (MFUM_0415).
(4) (2S,4S)-4-Hydroxy-2,3,4,5-tetrahydrodipicolinate <=> 2,3,4,5-Tetrahydrodipicolinate. 2,3,4,5-Tetrahydrodipicolinate + NAD+ + H2O <=> (2S,4S)-4-Hydroxy-2,3,4,5-tetrahydrodipicolinate + NADH + H+ (R04198, EC 1.17.1.8). Catalysed by 4-hydroxy-tetrahydrodipicolinate reductase: dapB (MFUM_0416). Alternatively: 2,3,4,5-Tetrahydrodipicolinate + NADP+ + H2O <=> (2S,4S)-4-Hydroxy-2,3,4,5-tetrahydrodipicolinate + NADPH + H+ (R04199, EC 1.17.1.8). Catalysed by 4-hydroxy-tetrahydrodipicolinate reductase: dapB.
(5) 2,3,4,5-Tetrahydrodipicolinate <=> LL-2,6-Diaminoheptanedioate. LL-2,6-Diaminoheptanedioate + 2-Oxoglutarate <=> 2,3,4,5-Tetrahydrodipicolinate + L-Glutamate + H2O (R07613, EC 2.6.1.83). Catalysed by LL-diaminopimelate aminotransferase: dapL (MFUM_2169).
(6) LL-2,6-Diaminoheptanedioate <=> meso-2,6-Diaminoheptanedioate (R02735, EC 5.1.1.7). Catalysed by diaminopimelate epimerase: dapF (MFUM_0414).
(7) meso-2,6-Diaminoheptanedioate <=> L-Lysine. meso-2,6-Diaminoheptanedioate <=> L-Lysine + CO2 (R00451, EC 4.1.1.20). Catalysed by diaminopimelate decarboxylase: lysA (MFUM_1283).

Shikimate pathway, phosphoenolpyruvate + erythrose-4P => chorismate (module M00022, complete in this genome)
(1) Phosphoenolpyruvate + D-Erythrose 4-phosphate <=> 2-Dehydro-3-deoxy-D-arabino-heptonate 7-phosphate. Phosphoenolpyruvate + D-Erythrose 4-phosphate + H2O <=> 2-Dehydro-3-deoxy-D-arabino-heptonate 7-phosphate + Orthophosphate (R01826, EC 2.5.1.54). Catalysed by 3-deoxy-7-phosphoheptulonate synthase: aroF (MFUM_1614).
(2) 2-Dehydro-3-deoxy-D-arabino-heptonate 7-phosphate <=> 3-Dehydroquinate. 2-Dehydro-3-deoxy-D-arabino-heptonate 7-phosphate <=> 3-Dehydroquinate + Orthophosphate (R03083, EC 4.2.3.4). Catalysed by 3-dehydroquinate synthase: aroB (MFUM_1103).
(3) 3-Dehydroquinate <=> 3-Dehydroshikimate. 3-Dehydroquinate <=> 3-Dehydroshikimate + H2O (R03084, EC 4.2.1.10). Catalysed by 3-dehydroquinate dehydratase I: MFUM_2010.
(4) 3-Dehydroshikimate <=> Shikimate. Shikimate + NADP+ <=> 3-Dehydroshikimate + NADPH + H+ (R02413, EC 1.1.1.25). Catalysed by shikimate dehydrogenase: aroE (MFUM_2509).
(5) Shikimate <=> Shikimate 3-phosphate. ATP + Shikimate <=> ADP + Shikimate 3-phosphate (R02412, EC 2.7.1.71). Catalysed by shikimate kinase: aroK (MFUM_2274).
(6) Shikimate 3-phosphate <=> 5-O-(1-Carboxyvinyl)-3-phosphoshikimate. Phosphoenolpyruvate + Shikimate 3-phosphate <=> Orthophosphate + 5-O-(1-Carboxyvinyl)-3-phosphoshikimate (R03460, EC 2.5.1.19). Catalysed by 3-phosphoshikimate 1-carboxyvinyltransferase: cmk (MFUM_1247).
(7) 5-O-(1-Carboxyvinyl)-3-phosphoshikimate <=> Chorismate. 5-O-(1-Carboxyvinyl)-3-phosphoshikimate <=> Chorismate + Orthophosphate (R01714, EC 4.2.3.5). Catalysed by chorismate synthase: aroC (MFUM_2275).

Methylcitrate cycle (module M00982, complete in this genome)
(1) Oxaloacetate + Propanoyl-CoA <=> 2-Methylcitrate. 2-Methylcitrate + CoA <=> Propanoyl-CoA + Oxaloacetate + H2O (R00931, EC 2.3.3.5). Catalysed by 2-methylcitrate synthase: prpC.
(2) 2-Methylcitrate <=> 2-Methyl-trans-aconitate. Reaction R11263. No gene is listed for this step.
(3) 2-Methyl-trans-aconitate <=> (Z)-But-2-ene-1,2,3-tricarboxylate. Reaction R11264. No gene is listed for this step.
* Alternative to steps 2-3: 2-Methylcitrate <=> (Z)-But-2-ene-1,2,3-tricarboxylate. 2-Methylcitrate <=> (Z)-But-2-ene-1,2,3-tricarboxylate + H2O (R04424, EC 4.2.1.79). Catalysed by 2-methylcitrate dehydratase: mmgE (MFUM_0800).
(4) (Z)-But-2-ene-1,2,3-tricarboxylate <=> (2S,3R)-3-Hydroxybutane-1,2,3-tricarboxylate. (2S,3R)-3-Hydroxybutane-1,2,3-tricarboxylate <=> (Z)-But-2-ene-1,2,3-tricarboxylate + H2O (R04425, EC 4.2.1.99). Catalysed by aconitate hydratase A / 2-methylisocitrate dehydratase: acnA.
(5) (2S,3R)-3-Hydroxybutane-1,2,3-tricarboxylate <=> Succinate. (2S,3R)-3-Hydroxybutane-1,2,3-tricarboxylate <=> Pyruvate + Succinate (R00409, EC 4.1.3.30). Catalysed by isocitrate/methylisocitrate lyase: aceA (MFUM_1085).
(6) Succinate <=> Fumarate. Reaction R02164 (MFUM_2064, MFUM_2063, MFUM_2065), as in step 8 of module M00009.
(7) Fumarate <=> (S)-Malate. Reaction R01082 (fumC), as in step 9 of module M00009.
(8) (S)-Malate <=> Oxaloacetate. Reaction R00342 (mdh), as in step 10 of module M00009.

Tryptophan biosynthesis, chorismate => tryptophan (module M00023, complete in this genome)
(1) Chorismate <=> Anthranilate. Chorismate + Ammonia <=> Anthranilate + Pyruvate + H2O (R00985, EC 4.1.3.27). Catalysed by anthranilate synthase component I: trpE (MFUM_0661); anthranilate synthase component II: pabA (MFUM_0662). Alternatively: Chorismate + L-Glutamine <=> Anthranilate + Pyruvate + L-Glutamate (R00986, EC 4.1.3.27). Catalysed by anthranilate synthase component I: trpE; anthranilate synthase component II: pabA.
(2) Anthranilate <=> N-(5-Phospho-D-ribosyl)anthranilate. N-(5-Phospho-D-ribosyl)anthranilate + Diphosphate <=> Anthranilate + 5-Phospho-alpha-D-ribose 1-diphosphate (R01073, EC 2.4.2.18). Catalysed by anthranilate phosphoribosyltransferase: trpD (MFUM_1925).
(3) N-(5-Phospho-D-ribosyl)anthranilate <=> 1-(2-Carboxyphenylamino)-1-deoxy-D-ribulose 5-phosphate (R03509, EC 5.3.1.24). Catalysed by phosphoribosylanthranilate isomerase: trpF (MFUM_0318).
(4) 1-(2-Carboxyphenylamino)-1-deoxy-D-ribulose 5-phosphate <=> Indoleglycerol phosphate. 1-(2-Carboxyphenylamino)-1-deoxy-D-ribulose 5-phosphate <=> Indoleglycerol phosphate + CO2 + H2O (R03508, EC 4.1.1.48). Catalysed by indole-3-glycerol phosphate synthase: trpC (MFUM_0317).
(5) Indoleglycerol phosphate <=> L-Tryptophan. L-Serine + Indoleglycerol phosphate <=> L-Tryptophan + D-Glyceraldehyde 3-phosphate + H2O (R02722, EC 4.2.1.20). Catalysed by tryptophan synthase alpha chain: trpA (MFUM_2395); tryptophan synthase beta chain: trpB (MFUM_0319).

Pyrimidine degradation, uracil => beta-alanine, thymine => 3-aminoisobutanoate (module M00046, complete in this genome)
(1) Uracil <=> 5,6-Dihydrouracil. 5,6-Dihydrouracil + NAD+ <=> Uracil + NADH + H+ (R00977, EC 1.3.1.1). Catalysed by dihydropyrimidine dehydrogenase (NAD+) subunit PreT: MFUM_1978; dihydropyrimidine dehydrogenase (NAD+) subunit PreA: MFUM_1979.
(2) 5,6-Dihydrouracil <=> 3-Ureidopropionate. 5,6-Dihydrouracil + H2O <=> 3-Ureidopropionate (R02269, EC 3.5.2.2). Catalysed by dihydropyrimidinase: hyuA (MFUM_1980).
(3) 3-Ureidopropionate <=> beta-Alanine. 3-Ureidopropionate + H2O <=> beta-Alanine + CO2 + Ammonia (R00905, EC 3.5.1.6). Catalysed by beta-ureidopropionase / N-carbamoyl-L-amino-acid hydrolase: argE (MFUM_1981).
(4) New starting compound: Thymine <=> (R)-5,6-Dihydrothymine. (R)-5,6-Dihydrothymine + NAD+ <=> Thymine + NADH + H+ (R11026, EC 1.3.1.1). Catalysed by dihydropyrimidine dehydrogenase (NAD+) subunit PreT: MFUM_1978; dihydropyrimidine dehydrogenase (NAD+) subunit PreA: MFUM_1979.
(5) (R)-5,6-Dihydrothymine <=> (R)-3-Ureidoisobutyrate. (R)-5,6-Dihydrothymine + H2O <=> (R)-3-Ureidoisobutyrate (R03055, EC 3.5.2.2). Catalysed by dihydropyrimidinase: hyuA.
(6) (R)-3-Ureidoisobutyrate <=> (R)-3-Amino-2-methylpropanoate. (R)-3-Ureidoisobutyrate + H2O <=> (R)-3-Amino-2-methylpropanoate + CO2 + Ammonia (R04666, EC 3.5.1.6). Catalysed by beta-ureidopropionase / N-carbamoyl-L-amino-acid hydrolase: argE.

Glyoxylate cycle (module M00012, complete in this genome)
(1) Acetyl-CoA + Oxaloacetate <=> Citrate. Reaction R00351 (prpC), as in step 1 of module M00009.
